813.94 (emmamglass/Bacterial_Pathogens_GENRE_Database): Starch and sucrose metabolism
Organism: Chlamydia trachomatis
5 reactions and 5 genes.
The model file names no subsystems; reactions are grouped by the subsystem or pathway that their identifiers have in BiGG, VMH, KEGG or MetaCyc, so a group may be only a fragment of its pathway.
Identifiers like ctrd:SOTOND1_00089 are KEGG genes, often of other species, which seem to stand in for this genome's matching genes.

1. Glycoside Hydrolase Family 77 Protein, Located In Cytosol (rxn34307_c), EC 2.4.1.25
   Maltose ⇌ D-Glucose + Amylose  (cytosol)
   Genes: ctrd:SOTOND1_00089

2. 1,4-alpha-D-Glucan:orthophosphate alpha-D-glucosyltransferase (rxn31426_c), EC 2.4.1.1
   Glucose-1-phosphate + Amylose ⇌ Starch + Phosphate  (cytosol)
   Genes: ctrd:SOTOND1_00258 or ctrd:SOTOND1_00089

3. R09995 (rxn16841_c)
   H2O + Starch ⇌ TRHL  (cytosol)
   Genes: ctrd:SOTOND1_00045

4. Adenosine Diphosphate Glucose Pyrophosphorylase (rxn19776_c), EC 2.7.7.27
   ATP + Glucose-1-phosphate → ADPglucose + PPi  (cytosol)
   Genes: ctr:CT_489

5. beta-D-Glucose 1-phosphate 1,6-phosphomutase (rxn01967_c), EC 5.4.2.6
   beta-D-Glucose 1-phosphate ⇌ beta-D-Glucose 6-phosphate  (cytosol)
   Genes: pcu:PC_RS01605